One subsystem of SRR9219986.asm1 (Gibbons-Lab/2021_microbiome_course_data), a genome-scale metabolic model of an organism or community that the file does not name: 7 reactions and 12 genes.
The model file names no subsystems; reactions are grouped by the subsystem or pathway that their identifiers have in BiGG, VMH, KEGG or MetaCyc, so a group may be only a fragment of its pathway.

reaction | equation | compartment | EC | gene rule | PMID
Acetyl CoA C acyltransferase  decanoyl CoA | Acetyl-CoA + Decanoyl CoA ⇌ 3-Oxododecanoyl-CoA + CoA | cytosol | 2.3.1.16 | k141_82_22 | -
Acetyl CoA C acyltransferase  dodecanoyl CoA | Acetyl-CoA + Dodecanoyl CoA n C120CoA ⇌ 3-Oxotetradecanoyl-CoA + CoA | cytosol | - | k141_82_22 | -
Acyl CoA dehydrogenase  decanoyl CoA | Decanoyl CoA + NAD+ ⇌ Trans-Dec-2-enoyl-CoA + H+ + NADH | cytosol | 1.3.99.3 | k141_119_155 | -
Acyl CoA dehydrogenase  dodecanoyl CoA | Dodecanoyl CoA n C120CoA + NAD+ ⇌ H+ + NADH + Trans Dodec 2 enoyl CoA | cytosol | - | k141_119_155 | -
3 hydroxyacyl CoA dehydratase  3 hydroxydodecanoyl CoA | (S)-3-Hydroxydodecanoyl-CoA ⇌ H2O + Trans Dodec 2 enoyl CoA | cytosol | 4.2.1.17, 4.2.1.74 | k141_55_71 or k141_57_45 | -
Acyl-CoA dehydrogenase (hexadecanoyl-CoA) | NAD+ + Palmitoyl-CoA (n-C16:0CoA) ⇌ H+ + Trans-Hexadec-2-enoyl-CoA + NADH | cytosol | - | k141_119_155 or k141_206_45 | -
B-ketoacyl synthetase (n-C14:0) | Acetyl-CoA + 17 H+ + 6 Malonyl CoA + 12 NADPH → 6 CO2 + 7 CoA + 5 H2O + 12 NADP+ + Tetradecanoate (n-C14:0) | cytosol | 2.3.1.41 | (k141_223_66 and k141_223_68 and k141_223_69 and k141_223_70 and k141_27_40) or (k141_151_1 and k141_221_45 and k141_223_66 and k141_223_68 and k141_223_69 and k141_223_70) | -

Subsystem: Lipids